Cardiolipin Biosynthesis CL(i-15:0/21:0/23:0/25:0) (SMP0339621, PW345359)

Organism: Mus musculus
Category: Metabolite Pathway / Metabolic
Propagated by homology from PW254961

Summary:
Cardiolipin (CL) is an important component of the inner mitochondrial membrane where it constitutes about 20% of the total lipid composition. It is essential for the optimal function of numerous enzymes that are involved in mitochondrial energy metabolism (Wikipedia). Cardiolipin biosynthesis occurs mainly in the mitochondria, but there also exists an alternative synthesis route for CDP-diacylglycerol that takes place in the endoplasmic reticulum. This second route may supplement this pathway. All membrane-localized enzymes are coloured dark green in the image. First, dihydroxyacetone phosphate (or glycerone phosphate) from glycolysis is used by the cytosolic enzyme glycerol-3-phosphate dehydrogenase [NAD(+)] to synthesize sn-glycerol 3-phosphate. Second, the mitochondrial outer membrane enzyme glycerol-3-phosphate acyltransferase esterifies an acyl-group to the sn-1 position of sn-glycerol 3-phosphate to form 1-acyl-sn-glycerol 3-phosphate (lysophosphatidic acid or LPA). Third, the enzyme 1-acyl-sn-glycerol-3-phosphate acyltransferase converts LPA into phosphatidic acid (PA or 1,2-diacyl-sn-glycerol 3-phosphate) by esterifying an acyl-group to the sn-2 position of the glycerol backbone. PA is then transferred to the inner mitochondrial membrane to continue cardiolipin synthesis. Fourth, magnesium-dependent phosphatidate cytidylyltransferase catalyzes the conversion of PA into CDP-diacylglycerol. Fifth, CDP-diacylglycerol--glycerol-3-phosphate 3-phosphatidyltransferase synthesizes phosphatidylglycerophosphate (PGP). Sixth, phosphatidylglycerophosphatase and protein-tyrosine phosphatase dephosphorylates PGP to form phosphatidylglycerol (PG). Last, cardiolipin synthase catalyzes the synthesis of cardiolipin by transferring a phosphatidyl group from a second CDP-diacylglycerol to PG. It requires a divalent metal cation cofactor.

Reactions among these elements:
1. Dihydroxyacetone phosphate + NADH => Glycerol 3-phosphate + NAD; enzyme: Glycerol-3-phosphate dehydrogenase [NAD(+)], cytoplasmic (Gpd1)
2. Isopentadecanoyl-CoA + Glycerol 3-phosphate => Coenzyme A + LysoPA(i-15:0/0:0); enzyme: Glycerol-3-phosphate acyltransferase

Proteins:
Glycerol-3-phosphate dehydrogenase [NAD(+)], cytoplasmic (Gpd1, P13707); Glycerol-3-phosphate dehydrogenase [NAD(+)], cytoplasmic (Gpd1, Q5DTS5); 1-Acyl-sn-glycerol-3-phosphate acyltransferase epsilon (Agpat5, Q9D1E8); 1-acyl-sn-glycerol-3-phosphate acyltransferase epsilon (Agpat5, Q8CGN6); Phosphatidate cytidylyltransferase 2 (Cds2, Q99L43); Phosphatidate cytidylyltransferase 2 (Cds2, Q6NSU1); CDP-diacylglycerol--glycerol-3-phosphate 3-phosphatidyltransferase, mitochondrial (Pgs1, Q8BHF7); CDP-diacylglycerol--glycerol-3-phosphate 3-phosphatidyltransferase, mitochondrial (Pgs1, Q8R4R7); Phosphatidylglycerophosphatase and protein-tyrosine phosphatase 1 (Ptpmt1, Q66GT5); Phosphatidylglycerophosphatase and protein-tyrosine phosphatase 1 (Ptpmt1, Q9D622); Glycerol-3-phosphate acyltransferase; Cardiolipin synthase

Genes in the diagram:
Gpam, Crls1

Metabolites:
Coenzyme A; Cytidine monophosphate; Cytidine triphosphate; Dihydroxyacetone phosphate; Glycerol 3-phosphate; Heneicosanoyl-CoA; Hydrogen Ion; Isopentadecanoyl-CoA; LysoPA(i-15:0/0:0); NAD; NADH; PG(16:0/16:0); Phosphate; Pyrophosphate; Water

References:
PMID 3027100, PMID 3755721, PMID 3015943, PMID 1721057, PMID 16682971, PMID 16141072